EMBL GEMs Enterococcus phoeniculicola ATCC BAA 412: genome-scale metabolic model of Enterococcus phoeniculicola ATCC BAA 412
Built automatically with CarveMe from the RefSeq genome (Machado et al. 2018, PMID 30192979).

The model has 1311 reactions, 969 metabolites and 672 genes. Metabolites by compartment: cytosol 681, extracellular space 170, periplasm 118.
The model file names no subsystems; reactions are grouped by the subsystem or pathway that their identifiers have in BiGG, VMH, KEGG or MetaCyc, so a group may be only a fragment of its pathway.

Subsystems (reactions, genes):
- Exchange and demand reactions: 171, 0
- Cell Envelope Biosynthesis: 111, 38
- Transport: 104, 124
- Nucleotide Salvage Pathway: 86, 44
- Glycerophospholipid metabolism: 86, 10
- Alternate Carbon Metabolism: 84, 89
- Cofactor and Prosthetic Group Biosynthesis: 83, 59
- Transport, Inner Membrane: 82, 38
- Transport, Outer Membrane Porin: 37, 1
- Transport, extracellular: 35, 22
- Inorganic Ion Transport and Metabolism: 30, 12
- Purine and Pyrimidine Biosynthesis: 20, 22
- Glycolysis / Gluconeogenesis: 18, 31
- Methionine Metabolism: 16, 10
- Oxidative Phosphorylation: 15, 13
- Carbohydrates and related molecules: 13, 15
- Threonine and Lysine Metabolism: 13, 15
- Tyrosine, Tryptophan, and Phenylalanine Metabolism: 13, 9
- Nucleotides and nucleic acids: 12, 7
- Arginine and proline metabolism: 12, 13
- Folate Metabolism: 12, 9
- Amino acids and related molecules: 11, 8
- Cysteine Metabolism: 11, 7
- Pentose phosphate pathway: 11, 15
- Reactions with no subsystem: 11, 9
- Valine, leucine, and isoleucine metabolism: 10, 3
- Pyruvate metabolism: 9, 13
- Glycine and Serine Metabolism: 9, 11
- Membrane Metabolism: 9, 1
- Membrane Lipid Metabolism: 8, 10
- 4 hydroxyphenylacetate catabolism: 7, 1
- Citric Acid Cycle: 7, 7
- Histidine metabolism: 6, 6
- Starch and sucrose metabolism: 6, 7
- Sterol Biosynthesis: 6, 3
- Transport, Outer Membrane: 5, 1
- Alanine and Aspartate Metabolism: 5, 8
- Methylglyoxal Metabolism: 5, 6
- Vitamins and Cofactor Biosynthesis: 5, 2
- Nucleotide Metabolism: 4, 4
- Aromatic Compound degradation: 4, 1
- Pyrimidine metabolism: 4, 3
- Valine, leucine and isoleucine degradation: 4, 4
- Lipopolysaccharide Biosynthesis / Recycling: 4, 0
- TCA cycle: 3, 4
- Amino Acid Metabolism: 3, 2
- Nitrogen metabolism: 3, 6
- Butanoate metabolism: 3, 5
- Polyprenyl Metabolism: 3, 1
- Glutamate metabolism: 3, 2
- Putative Transporters: 3, 2
- Central Metabolism: 3, 5
- Mannan Metabolism: 3, 1
- Anaplerotic Reactions: 3, 3
- Coenzymes and prosthetic groups: 3, 3
- 1 2 Propanediol Catabolism: 2, 1
- Glycerolipid metabolism: 2, 2
- Purine metabolism: 2, 2
- Glycine, serine and threonine metabolism: 2, 0
- Other Amino Acid Metabolism: 2, 2
- Membrane bioenergetics: 2, 4
- Fatty Acid Metabolism: 2, 0
- Fructose and mannose metabolism: 2, 3
- Galactose metabolism: 2, 2
- Glucan Metabolism: 2, 2
- NAD Metabolism: 2, 3
- Biomass and maintenance functions: 2, 4
- Glycine, serine, alanine, and threonine metabolism: 2, 2
- Xylan Metabolism: 2, 2
- Benzoate degradation: 1, 1
- Carbohydrate Metabolism: 1, 1
- Vitamins & Cofactor Biosynthesis: 1, 1
- Pyruvate Met: 1, 1
- Nucleotides: 1, 1
- Purine metabolism (De novo): 1, 2
- ARG transport: 1, 1
- Alanine, aspartate and glutamate metabolism: 1, 1
- Cellulose Metabolism: 1, 1
- Alternate Carbon and Nitrogen source, Amines and Polyamines Metabolism: 1, 1
- Phenylacetyl-CoA pathway: 1, 0
- Fatty acid synthesis: 1, 0
- Energy Metabolism: 1, 0
- One carbon pool by folate: 1, 0
- Glyoxylate Metabolism: 1, 1
- Glyoxylate and dicarboxylate metabolism: 1, 1
- Calvin cycle/Pentose phosphate pathway: 1, 1
- Glutathione metabolism: 1, 1
- Lipids: 1, 0
- Laminarine Metabolism: 1, 2
- Inositol phosphate metabolism: 1, 0
- Inositol Metabolism: 1, 1
- Nicotinate and nicotinamide metabolism: 1, 1
- Phenylalanine metabolism: 1, 0
- Propanoate metabolism: 1, 0
- Pyridoxine Metabolism: 1, 0
- Glycogen and sucrose metabolism: 1, 0
- Oxidoreduction of electron transfer metabolites: 1, 0
- FUM transport: 1, 1
- Sulfur metabolism: 1, 0
- Lipopolysaccharide biosynthesis: 1, 1
- Cofactor and Prosthetic Group Metabolism: 1, 5
- ATP-driven transport: 1, 5
- Thiamine metabolism: 1, 1
- Tryptophan metabolism: 1, 1
- Aminosugar metabolism: 1, 3

Biomass reaction Biomass reaction: 0.000215957 10-Formyltetrahydrofolate + 0.497466 L-Alanine + 0.000215957 S-Adenosyl-L-methionine + 0.286451 L-Arginine + 0.233442 L-Asparagine + 0.233442 L-Aspartate + 52.4155 ATP + 0.00504062 Calcium + 0.00504062 Chloride + 0.000557809 Coenzyme A + 9.68419e-05 Co2+ + 0.129292 CTP + 0.000686609 Cu2+ + 0.0886878 L-Cysteine + 0.0253397 DATP + 0.0261638 DCTP + 0.0261638 DGTP + 0.0253397 DTTP + 0.000215957 Flavin adenine dinucleotide oxidized + 0.00650293 Fe2+ + 0.00756142 Fe3+ + 0.254849 L-Glutamine + 0.254849 L-Glutamate + 0.59329 Glycine + 0.208303 GTP + 47.0666 H2O + 0.0917461 L-Histidine + 0.281354 L-Isoleucine + 0.189029 Potassium + 0.436303 L-Leucine + 0.332324 L-Lysine + 0.148832 L-Methionine + 0.00840103 Magnesium + 0.000215957 5,10-Methylenetetrahydrofolate + 0.000669178 Mn2+ + 9.68419e-05 Menaquinol 8 + 0.00177318 Nicotinamide adenine dinucleotide + 0.000432883 Nicotinamide adenine dinucleotide phosphate + 0.179414 L-Phenylalanine + 0.214074 L-Proline + 0.000215957 Pyridoxal 5'-phosphate + 0.000215957 Riboflavin + 0.208977 L-Serine + 0.004201 Sulfate + 0.000215957 5,6,7,8-Tetrahydrofolate + 0.000215957 Thiamine diphosphate + 0.245675 L-Threonine + 0.0550478 L-Tryptophan + 0.133541 L-Tyrosine + 0.0968419 Undecaprenyl-diphospho-N-acetylmuramoyl-(N-acetylglucosamine)-L-ala-D-glu-meso-2,6-diaminopimeloyl-D-ala-D-ala + 0.139553 UTP + 0.409798 L-Valine + 0.000330231 Zinc => 52.2462 ADP + 52.2462 H+ + 52.242 Phosphate + 0.749462 Diphosphate